A KEGG organism pathway
Organism: Streptococcus mutans GS-5 (serotype c) (Prokaryotes > Bacteria > Bacilli > Streptococcus)
Genes are placed on KEGG's reference pathway by orthology. The organism may not use every step.

Interactions and regulation (reference wiring, genes placed by orthology):
* SMUGS5_03730 [iscS]/SMUGS5_04625 [iscS] activates SMUGS5_03735 [thiI].

Genes:
* SMUGS5_03730: aminotransferase [K04487; EC 2.8.1.7]
* SMUGS5_04625: iron-sulfur cofactor synthesis protein [K04487; EC 2.8.1.7]
* mnmA (SMUGS5_09645): tRNA-specific 2-thiouridylase MnmA [K00566; EC 2.8.1.13]
* SMUGS5_03735: thiamine biosynthesis protein ThiI [K03151; EC 2.8.1.4]

This pathway is Sulfur relay system - Streptococcus mutans GS-5 (serotype c).
KEGG pathway smut04122
Class: Genetic Information Processing > Folding, sorting and degradation
